A KEGG organism pathway
Organism: Marinobacter sp. CA1 (Prokaryotes > Bacteria > other Gammaproteobacteria > Marinobacter)
The steps and any description are KEGG's general ones. This genome's genes are matched to them by orthology.
Only part of this genome's gene assignments is listed here. (part 5 of 5)

## Further reactions
  Dimethylallyl diphosphate <=> tRNA containing 6-isopentenyladenosine. Dimethylallyl diphosphate + tRNA adenine <=> Diphosphate + tRNA containing 6-isopentenyladenosine (R01122, EC 2.5.1.75). Catalysed by tRNA dimethylallyltransferase: miaA (J2887_07320).
  D-Fructose 1-phosphate <=> Glycerone phosphate. D-Fructose 1-phosphate <=> Glycerone phosphate + D-Glyceraldehyde (R02568, EC 4.1.2.13). Catalysed by fructose-bisphosphate aldolase, class I: J2887_12650; fructose-bisphosphate aldolase, class II: J2887_04730.
  CTP <=> CMP. CTP + H2O <=> CMP + Diphosphate (R00515, EC 3.6.1.9, 3.6.1.-). Catalysed by nucleoside triphosphate diphosphatase: mazG; nucleoside triphosphate pyrophosphatase: maf (J2887_14385).
  CMP <=> Cytosine. CMP + H2O <=> Cytosine + D-Ribose 5-phosphate (R00510, EC 3.2.2.10). Catalysed by pyrimidine/purine-5'-nucleotide nucleosidase: J2887_18825.
  CMP <=> Cytidine. CMP + H2O <=> Cytidine + Orthophosphate (R00511, EC 3.1.3.5). Catalysed by 5'/3'-nucleotidase: surE.
  CDP <=> CMP. ATP + CMP <=> ADP + CDP (R00512, EC 2.7.4.25). Catalysed by CMP/dCMP kinase: cmk (J2887_12395).
  dUDP <=> dUMP. ATP + dUMP <=> ADP + dUDP (R02098, EC 2.7.4.9). Catalysed by dTMP kinase: J2887_08685.
  L-Serine <=> 5,10-Methylenetetrahydromethanopterin. L-Serine + 5,6,7,8-Tetrahydromethanopterin <=> 5,10-Methylenetetrahydromethanopterin + Glycine + H2O (R09099, EC 2.1.2.1). Catalysed by glycine hydroxymethyltransferase: J2887_00985.
  Uroporphyrinogen I <=> Coproporphyrinogen I. Uroporphyrinogen I <=> Coproporphyrinogen I + 4 CO2 (R04972, EC 4.1.1.37). Catalysed by uroporphyrinogen decarboxylase: hemE.
  UMP <=> UTP. UTP + H2O <=> UMP + Diphosphate (R00662, EC 3.6.1.9, 3.6.1.-). Catalysed by nucleoside triphosphate diphosphatase: mazG; nucleoside triphosphate pyrophosphatase: maf.
  UMP <=> Uridine. UMP + H2O <=> Uridine + Orthophosphate (R00963, EC 3.1.3.5). Catalysed by 5'/3'-nucleotidase: surE.
  UMP <=> Uracil. UMP + Diphosphate <=> Uracil + 5-Phospho-alpha-D-ribose 1-diphosphate (R00966, EC 2.4.2.9). Catalysed by uracil phosphoribosyltransferase: upp (J2887_08040); pyrimidine operon attenuation protein / uracil phosphoribosyltransferase: pyrR (J2887_00200).
  UMP <=> Uracil. UMP + H2O <=> Uracil + D-Ribose 5-phosphate (R12955, EC 3.2.2.10). Catalysed by pyrimidine/purine-5'-nucleotide nucleosidase: J2887_18825.
  Thiamin diphosphate <=> Thiamin monophosphate. Thiamin diphosphate + H2O <=> Thiamin monophosphate + Orthophosphate (R00615, EC 3.6.1.-). Catalysed by ribosome biogenesis GTPase / thiamine phosphate phosphatase: rsgA.
  Thiamin diphosphate <=> Thiamin triphosphate. Thiamin diphosphate + ADP <=> Thiamin triphosphate + AMP (R11319, EC 2.7.4.3). Catalysed by adenylate kinase: adk.
  Menaquinone <=> Menaquinol. Menaquinone + H+ + NADH <=> Menaquinol + NAD+ (R02964, EC 1.6.5.2). Catalysed by NAD(P)H dehydrogenase (quinone): wrbA (J2887_13205).
  2-Polyprenyl-6-methoxyphenol <=> 2-Polyprenyl-6-methoxy-1,4-benzoquinone. 2-Polyprenyl-6-methoxyphenol + Oxygen <=> 2-Polyprenyl-6-methoxy-1,4-benzoquinone + H2O (R08773, EC 1.14.13.-). Catalysed by 2-octaprenyl-6-methoxyphenol hydroxylase: ubiH.
  2-Polyprenyl-6-methoxy-1,4-benzoquinone <=> 2-Polyprenyl-3-methyl-6-methoxy-1,4-benzoquinone. 2-Polyprenyl-6-methoxy-1,4-benzoquinone + S-Adenosyl-L-methionine <=> 2-Polyprenyl-3-methyl-6-methoxy-1,4-benzoquinone + S-Adenosyl-L-homocysteine (R08774). Catalysed by demethylmenaquinone methyltransferase / 2-methoxy-6-polyprenyl-1,4-benzoquinol methylase: ubiE.
  Links Ubiquinol and Ubiquinone. 2 Ubiquinol + Oxygen + 4 H+ <=> 2 Ubiquinone + 2 H2O + 4 H+ (R11325, EC 7.1.1.7). Catalysed by cytochrome bd ubiquinol oxidase subunit II: cydB (J2887_10325).
  meso-2,6-Diaminoheptanedioate <=> UDP-N-acetylmuramoyl-L-alanyl-gamma-D-glutamyl-meso-2,6-diaminopimelate. ATP + UDP-N-acetylmuramoyl-L-alanyl-D-glutamate + meso-2,6-Diaminoheptanedioate <=> ADP + Orthophosphate + UDP-N-acetylmuramoyl-L-alanyl-gamma-D-glutamyl-meso-2,6-diaminopimelate (R02788, EC 6.3.2.13). Catalysed by UDP-N-acetylmuramoyl-L-alanyl-D-glutamate--2,6-diaminopimelate ligase: J2887_16795.
  UDP-N-acetylmuramoyl-L-alanyl-gamma-D-glutamyl-meso-2,6-diaminopimelate <=> UDP-N-acetylmuramoyl-L-alanyl-D-glutamyl-6-carboxy-L-lysyl-D-alanyl-D-alanine. ATP + UDP-N-acetylmuramoyl-L-alanyl-gamma-D-glutamyl-meso-2,6-diaminopimelate + D-Alanyl-D-alanine <=> ADP + Orthophosphate + UDP-N-acetylmuramoyl-L-alanyl-D-glutamyl-6-carboxy-L-lysyl-D-alanyl-D-alanine (R04617, EC 6.3.2.10). Catalysed by UDP-N-acetylmuramoyl-tripeptide--D-alanyl-D-alanine ligase: J2887_16790.
  Undecaprenyl-diphospho-N-acetylmuramoyl-L-alanyl-D-glutamyl-meso-2,6-diaminopimeloyl-D-alanyl-D-alanine <=> Undecaprenyl-diphospho-N-acetylmuramoyl-(N-acetylglucosamine)-L-alanyl-D-glutamyl-meso-2,6-diaminopimeloyl-D-alanyl-D-alanine. Undecaprenyl-diphospho-N-acetylmuramoyl-L-alanyl-D-glutamyl-meso-2,6-diaminopimeloyl-D-alanyl-D-alanine + UDP-N-acetyl-alpha-D-glucosamine <=> Undecaprenyl-diphospho-N-acetylmuramoyl-(N-acetylglucosamine)-L-alanyl-D-glutamyl-meso-2,6-diaminopimeloyl-D-alanyl-D-alanine + UDP (R05032, EC 2.4.1.227). Catalysed by UDP-N-acetylglucosamine--N-acetylmuramyl-(pentapeptide) pyrophosphoryl-undecaprenol N-acetylglucosamine transferase: murG (J2887_16770).
  UDP-glucose <=> D-Glucose 1-phosphate. UDP-glucose + H2O <=> UMP + D-Glucose 1-phosphate (R00287, EC 3.6.1.9). Catalysed by nucleoside triphosphate diphosphatase: mazG.
  4-Hydroxybenzoyl-CoA <=> 4-Hydroxybenzoate. 4-Hydroxybenzoyl-CoA + H2O <=> 4-Hydroxybenzoate + CoA (R01301, EC 3.1.2.23). Catalysed by 4-hydroxybenzoyl-CoA thioesterase: ybgC (J2887_11575).
  3-Hydroxyanthranilate <=> Cinnavalininate. 2 3-Hydroxyanthranilate + 4 Oxygen <=> Cinnavalininate + 2 Superoxide + 2 Hydrogen peroxide + 2 H+ (R02670, EC 1.11.1.21). Catalysed by catalase-peroxidase: katG.
  Nicotinate D-ribonucleotide <=> Deamino-NAD+. Deamino-NAD+ + H2O <=> AMP + Nicotinate D-ribonucleotide (R03004, EC 3.6.1.22, 3.6.1.9). Catalysed by NAD+ diphosphatase: nudC (J2887_15745); nucleoside triphosphate diphosphatase: mazG.
  Nicotinate D-ribonucleotide <=> Nicotinate D-ribonucleoside. Nicotinate D-ribonucleotide + H2O <=> Nicotinate D-ribonucleoside + Orthophosphate (R03346, EC 3.1.3.5). Catalysed by 5'/3'-nucleotidase: surE.
  NAD+ <=> NADP+. NADPH + NAD+ <=> NADP+ + NADH (R00112, EC 1.6.1.1). Catalysed by NAD(P) transhydrogenase: sthA (J2887_08325).
  dGDP <=> dGTP. dGTP + Pyruvate <=> dGDP + Phosphoenolpyruvate (R01858, EC 2.7.1.40). Catalysed by pyruvate kinase: pyk.
  dGDP <=> dGMP. ATP + dGMP <=> ADP + dGDP (R02090, EC 2.7.4.8). Catalysed by guanylate kinase: gmk.
  dCDP <=> dCMP. ATP + dCMP <=> ADP + dCDP (R01665, EC 2.7.4.25). Catalysed by CMP/dCMP kinase: cmk.
  L-Alanine <=> Pyruvate. L-Alanine + NAD+ + H2O <=> Pyruvate + Ammonia + NADH + H+ (R00396, EC 1.4.1.1). Catalysed by alanine dehydrogenase: ald (J2887_01620).
  L-Alanine <=> D-Alanine (R00401, EC 5.1.1.1). Catalysed by alanine racemase: alr (J2887_01025), alr (J2887_16445).
  Indole <=> L-Tryptophan. L-Serine + Indole <=> L-Tryptophan + H2O (R00674, EC 4.2.1.20). Catalysed by tryptophan synthase alpha chain: trpA.
  Pyridoxal phosphate <=> Pyridoxamine phosphate. Pyridoxamine phosphate + H2O + Oxygen <=> Pyridoxal phosphate + Ammonia + Hydrogen peroxide (R00277, EC 1.4.3.5). Catalysed by pyridoxamine 5'-phosphate oxidase: pdxH.
  dTTP <=> dTMP. dTTP + H2O <=> dTMP + Diphosphate (R11323, EC 3.6.1.9, 3.6.1.-). Catalysed by nucleoside triphosphate diphosphatase: mazG; nucleoside triphosphate pyrophosphatase: maf.
  dTMP <=> Thymine. dTMP + H2O <=> Thymine + 2-Deoxy-D-ribose 1-phosphate (R12956, EC 3.2.2.10). Catalysed by pyrimidine/purine-5'-nucleotide nucleosidase: J2887_18825.
  Thymidine <=> dTMP. dTMP + H2O <=> Thymidine + Orthophosphate (R01569, EC 3.1.3.5, 3.1.3.89). Catalysed by 5'/3'-nucleotidase: surE; 5'-deoxynucleotidase: yfbR.
  7,8-Diaminononanoate <=> 8-Amino-7-(carboxyamino)nonanoate. 7,8-Diaminononanoate + CO2 <=> 8-Amino-7-(carboxyamino)nonanoate (R12933, EC 6.3.3.3). Catalysed by dethiobiotin synthetase: bioD.
  3-Hydroxypimeloyl-CoA <=> 3-Oxopimeloyl-CoA. 3-Hydroxypimeloyl-CoA + NAD+ <=> 3-Oxopimeloyl-CoA + NADH + H+ (R05305, EC 1.1.1.35). Catalysed by 3-hydroxyacyl-CoA dehydrogenase / enoyl-CoA hydratase / 3-hydroxybutyryl-CoA epimerase: J2887_13385; 3-hydroxyacyl-CoA dehydrogenase / enoyl-CoA hydratase / 3-hydroxybutyryl-CoA epimerase / enoyl-CoA isomerase: fadB.
  3-Oxopimeloyl-CoA <=> Glutaryl-CoA. 3-Oxopimeloyl-CoA + CoA <=> Glutaryl-CoA + Acetyl-CoA (R05586, EC 2.3.1.16). Catalysed by acetyl-CoA acyltransferase: fadA.
  Urea-1-carboxylate <=> CO2. Urea-1-carboxylate + H2O <=> 2 CO2 + 2 Ammonia (R00005, EC 3.5.1.54). Catalysed by allophanate hydrolase: atzF (J2887_04875).
  Urea <=> HCO3-. Urea + 2 H2O <=> HCO3- + 2 Ammonia (R13420, EC 3.5.1.5). Catalysed by urease subunit alpha: ureC (J2887_04920); urease subunit gamma: ureA (J2887_04910).
  4a-Hydroxytetrahydrobiopterin <=> Dihydrobiopterin. 4a-Hydroxytetrahydrobiopterin <=> Dihydrobiopterin + H2O (R04734, EC 4.2.1.96). Catalysed by 4a-hydroxytetrahydrobiopterin dehydratase: J2887_11480.
  Tetrahydrobiopterin <=> 7,8-Dihydrobiopterin. Tetrahydrobiopterin + NADP+ <=> 7,8-Dihydrobiopterin + NADPH + H+ (R11765, EC 1.5.1.3). Catalysed by dihydrofolate reductase: folA.
  O-Acetyl-L-serine <=> S-Sulfo-L-cysteine. O-Acetyl-L-serine + Thiosulfate <=> S-Sulfo-L-cysteine + Acetate (R03132, EC 2.5.1.144). Catalysed by S-sulfo-L-cysteine synthase (O-acetyl-L-serine-dependent): cysM (J2887_15815).
  Sphinganine <=> Dihydroceramide. Dihydroceramide + H2O <=> Fatty acid + Sphinganine (R06518, EC 3.5.1.23). Catalysed by neutral ceramidase: J2887_15345.
  Phytosphingosine <=> Phytoceramide. Phytoceramide + H2O <=> Fatty acid + Phytosphingosine (R06528, EC 3.5.1.23). Catalysed by neutral ceramidase: J2887_15345.
  Reduced FMN <=> Dimethylbenzimidazole. Reduced FMN + Oxygen <=> Dimethylbenzimidazole + D-Erythrose 4-phosphate + H2O (R09083, EC 1.13.11.79). Catalysed by 5,6-dimethylbenzimidazole synthase: bluB (J2887_21440).
  S-Formylglutathione <=> Formate. S-Formylglutathione + H2O <=> Formate + Glutathione (R00527, EC 3.1.2.12). Catalysed by S-formylglutathione hydrolase: fghA (J2887_08775).
  Molybdoenzyme molybdenum cofactor <=> Guanylyl molybdenum cofactor. Molybdoenzyme molybdenum cofactor + GTP <=> Guanylyl molybdenum cofactor + Diphosphate (R11581, EC 2.7.7.77). Catalysed by molybdenum cofactor guanylyltransferase: mobA (J2887_01225).
  5-Oxoproline <=> L-Glutamate. ATP + 5-Oxoproline + 2 H2O <=> ADP + Orthophosphate + L-Glutamate (R00251, EC 3.5.2.9). Catalysed by 5-oxoprolinase (ATP-hydrolysing) subunit B: pxpB (J2887_06040).
  Propanoate <=> Propanoyl-CoA. ATP + Propanoate + CoA <=> AMP + Diphosphate + Propanoyl-CoA (R00925, EC 6.2.1.1). Catalysed by acetyl-CoA synthetase: J2887_16135.
  3,4-Dihydroxymandelaldehyde <=> 3,4-Dihydroxyphenylethyleneglycol. 3,4-Dihydroxyphenylethyleneglycol + NAD+ <=> 3,4-Dihydroxymandelaldehyde + NADH + H+ (R04880, EC 1.1.1.1). Catalysed by alcohol dehydrogenase: J2887_10305.
  L-Glutamate 5-semialdehyde <=> L-Glutamate. L-Glutamate 5-semialdehyde + NAD+ + H2O <=> L-Glutamate + NADH + H+ (R00245, EC 1.2.1.88). Catalysed by RHH-type transcriptional regulator, proline utilization regulon repressor / proline dehydrogenase / delta 1-pyrroline-5-carboxylate dehydrogenase: putA.
  3'-Phosphoadenylyl sulfate <=> Adenylyl sulfate. 3'-Phosphoadenylyl sulfate + H2O <=> Adenylyl sulfate + Orthophosphate (R00508, EC 3.1.3.7). Catalysed by 3'(2'), 5'-bisphosphate nucleotidase: cysQ (J2887_14100).
  sn-Glycerol 3-phosphate <=> Glycerol. ATP + Glycerol <=> ADP + sn-Glycerol 3-phosphate (R00847, EC 2.7.1.30). Catalysed by glycerol kinase: glpK (J2887_16015).
  sn-Glycerol 3-phosphate <=> 1-Acyl-sn-glycerol 3-phosphate. Acyl phosphate + sn-Glycerol 3-phosphate <=> 1-Acyl-sn-glycerol 3-phosphate + Orthophosphate (R12241, EC 2.3.1.275). Catalysed by acyl phosphate:glycerol-3-phosphate acyltransferase: plsY (J2887_18355).
  1-Organyl-2-lyso-sn-glycero-3-phosphocholine <=> 1-Radyl-2-acyl-sn-glycero-3-phosphocholine. 1-Radyl-2-acyl-sn-glycero-3-phosphocholine + H2O <=> 1-Organyl-2-lyso-sn-glycero-3-phosphocholine + Carboxylate (R07387, EC 3.1.1.4). Catalysed by phospholipase A1/A2: J2887_20105.
  Ethanolamine <=> Acetaldehyde. Ethanolamine <=> Acetaldehyde + Ammonia (R00749, EC 4.3.1.7). Catalysed by ethanolamine ammonia-lyase small subunit: eutC (J2887_07470).
  CDP-diacylglycerol <=> Phosphatidylglycerophosphate. CDP-diacylglycerol + sn-Glycerol 3-phosphate <=> CMP + Phosphatidylglycerophosphate (R01801, EC 2.7.8.5). Catalysed by CDP-diacylglycerol---glycerol-3-phosphate 3-phosphatidyltransferase: pgsA (J2887_11780).
  Cardiolipin <=> Phosphatidylglycerol. 2 Phosphatidylglycerol <=> Cardiolipin + Glycerol (R07390, EC 2.7.8.-). Catalysed by cardiolipin synthase A/B: cls (J2887_01375).
  D-Glucose 6-phosphate <=> D-Fructose 6-phosphate (R00771, EC 5.3.1.9). Catalysed by glucose-6-phosphate isomerase: pgi.
  Glutathione <=> Cys-Gly. Glutathione + H2O <=> Cys-Gly + L-Glutamate (R00494, EC 3.4.19.13). Catalysed by gamma-glutamyltranspeptidase / glutathione hydrolase: ggt (J2887_12425).
  Cys-Gly <=> Glycine + L-Cysteine. Cys-Gly + H2O <=> L-Cysteine + Glycine (R00899, EC 3.4.11.2). Catalysed by aminopeptidase N: pepN (J2887_14600).
  Glutathione <=> (5-L-Glutamyl)-L-amino acid. Glutathione + L-Amino acid <=> Cys-Gly + (5-L-Glutamyl)-L-amino acid (R01262, EC 2.3.2.2). Catalysed by gamma-glutamyltranspeptidase / glutathione hydrolase: ggt.
  R-S-Glutathione <=> R-S-Cysteinylglycine. R-S-Glutathione + H2O <=> R-S-Cysteinylglycine + L-Glutamate (R03916, EC 2.3.2.2). Catalysed by gamma-glutamyltranspeptidase / glutathione hydrolase: ggt.
  R-S-Cysteinylglycine <=> S-Substituted L-cysteine. R-S-Cysteinylglycine + H2O <=> S-Substituted L-cysteine + Glycine (R04951, EC 3.4.11.2). Catalysed by aminopeptidase N: pepN.
  Glutathione disulfide <=> Glutathione. 2 Glutathione + NADP+ <=> Glutathione disulfide + NADPH + H+ (R00115, EC 1.8.1.7). Catalysed by glutathione reductase (NADPH): gorA (J2887_09360).
  Glutathione disulfide <=> Glutathione. Hydrogen peroxide + 2 Glutathione <=> Glutathione disulfide + 2 H2O (R00274, EC 1.11.1.9). Catalysed by glutathione peroxidase: J2887_08965, J2887_19025.
  Peptide <=> L-Proline. Peptide + H2O <=> L-Proline + Peptide (R00135, EC 3.4.11.5). Catalysed by proline iminopeptidase: pip (J2887_17485).
  ITP <=> IMP. ITP + H2O <=> IMP + Diphosphate (R00720, EC 3.6.1.66). Catalysed by XTP/dITP diphosphohydrolase: rdgB; nucleoside triphosphate diphosphatase: mazG.
  ITP <=> IDP. ATP + IDP <=> ADP + ITP (R00722, EC 2.7.4.6). Catalysed by nucleoside-diphosphate kinase: ndk.
  Ethanol <=> Acetaldehyde. Ethanol + NADP+ <=> Acetaldehyde + NADPH + H+ (R00746, EC 1.1.1.2). Catalysed by alcohol dehydrogenase (NADP+): J2887_09405.
  Ethanol <=> Acetaldehyde. Ethanol + NAD+ <=> Acetaldehyde + NADH + H+ (R00754, EC 1.1.1.1). Catalysed by alcohol dehydrogenase: J2887_10305.
  ADP-ribose <=> D-Ribose 5-phosphate. ADP-ribose + H2O <=> AMP + D-Ribose 5-phosphate (R01054, EC 3.6.1.13, 3.6.1.-). Catalysed by ADP-ribose diphosphatase: J2887_17350.
  Cob(I)alamin <=> Cobamide coenzyme. ATP + Cob(I)alamin <=> Triphosphate + Cobamide coenzyme (R01492, EC 2.5.1.17). Catalysed by cob(I)alamin adenosyltransferase: cobO.
  Deoxycytidine <=> dCMP. dCMP + H2O <=> Deoxycytidine + Orthophosphate (R01664, EC 3.1.3.5, 3.1.3.89). Catalysed by 5'/3'-nucleotidase: surE; 5'-deoxynucleotidase: yfbR.
  Pyridoxal <=> Pyridoxamine. Pyridoxamine + H2O + Oxygen <=> Pyridoxal + Ammonia + Hydrogen peroxide (R01710, EC 1.4.3.5). Catalysed by pyridoxamine 5'-phosphate oxidase: pdxH.
  Pyridoxal <=> Pyridoxine. Pyridoxine + Oxygen <=> Pyridoxal + Hydrogen peroxide (R01711, EC 1.4.3.5). Catalysed by pyridoxamine 5'-phosphate oxidase: pdxH.
  Arachidonate <=> Phosphatidylcholine. Phosphatidylcholine + H2O <=> 1-Acyl-sn-glycero-3-phosphocholine + Arachidonate (R01317, EC 3.1.1.4). Catalysed by phospholipase A1/A2: J2887_20105.
  Nicotinamide-beta-riboside <=> Nicotinamide D-ribonucleotide. Nicotinamide D-ribonucleotide + H2O <=> Nicotinamide-beta-riboside + Orthophosphate (R02323, EC 3.1.3.5). Catalysed by 5'/3'-nucleotidase: surE.
  Nicotinamide D-ribonucleotide <=> NAD+. NAD+ + H2O <=> AMP + Nicotinamide D-ribonucleotide (R00103, EC 3.6.1.22, 3.6.1.9). Catalysed by NAD+ diphosphatase: nudC; nucleoside triphosphate diphosphatase: mazG.
  Nicotinamide D-ribonucleotide <=> NAD+. ATP + Nicotinamide D-ribonucleotide <=> Diphosphate + NAD+ (R00137, EC 2.7.7.18). Catalysed by nicotinate-nucleotide adenylyltransferase: nadD.
  Nicotinamide D-ribonucleotide <=> Nicotinamide. Nicotinamide D-ribonucleotide + Diphosphate <=> Nicotinamide + 5-Phospho-alpha-D-ribose 1-diphosphate (R01271, EC 2.4.2.12). Catalysed by nicotinamide phosphoribosyltransferase: J2887_03750.
  Deoxyuridine <=> dUMP. dUMP + H2O <=> Deoxyuridine + Orthophosphate (R02102, EC 3.1.3.5, 3.1.3.89). Catalysed by 5'/3'-nucleotidase: surE; 5'-deoxynucleotidase: yfbR.
  (R)-S-Lactoylglutathione <=> Methylglyoxal. (R)-S-Lactoylglutathione <=> Glutathione + Methylglyoxal (R02530, EC 4.4.1.5). Catalysed by lactoylglutathione lyase: gloA (J2887_04830), gloA (J2887_07655).
  beta-D-Fructose 6-phosphate <=> alpha-D-Glucose 6-phosphate. alpha-D-Glucose 6-phosphate <=> beta-D-Fructose 6-phosphate (R02740, EC 5.3.1.9). Catalysed by glucose-6-phosphate isomerase: pgi.
  (3R)-3-Hydroxyacyl-[acyl-carrier protein] <=> trans-2,3-Dehydroacyl-[acyl-carrier protein]. (3R)-3-Hydroxyacyl-[acyl-carrier protein] <=> trans-2,3-Dehydroacyl-[acyl-carrier protein] + H2O (R10208, EC 4.2.1.59). Catalysed by 3-hydroxyacyl-[acyl-carrier protein] dehydratase / trans-2-decenoyl-[acyl-carrier protein] isomerase: fabA; 3-hydroxyacyl-[acyl-carrier-protein] dehydratase: fabZ.
  UDP-N-acetylmuramoyl-L-alanyl-gamma-D-glutamyl-L-lysine <=> UDPMurNAc(oyl-L-Ala-D-gamma-Glu-L-Lys-D-Ala-D-Ala). ATP + UDP-N-acetylmuramoyl-L-alanyl-gamma-D-glutamyl-L-lysine + D-Alanyl-D-alanine <=> ADP + Orthophosphate + UDPMurNAc(oyl-L-Ala-D-gamma-Glu-L-Lys-D-Ala-D-Ala) (R04573, EC 6.3.2.10). Catalysed by UDP-N-acetylmuramoyl-tripeptide--D-alanyl-D-alanine ligase: J2887_16790.
  MurAc(oyl-L-Ala-D-gamma-Glu-L-Lys-D-Ala-D-Ala)-diphospho-undecaprenol <=> Undecaprenyl-diphospho-N-acetylmuramoyl-(N-acetylglucosamine)-L-alanyl-gamma-D-glutamyl-L-lysyl-D-alanyl-D-alanine. MurAc(oyl-L-Ala-D-gamma-Glu-L-Lys-D-Ala-D-Ala)-diphospho-undecaprenol + UDP-N-acetyl-alpha-D-glucosamine <=> Undecaprenyl-diphospho-N-acetylmuramoyl-(N-acetylglucosamine)-L-alanyl-gamma-D-glutamyl-L-lysyl-D-alanyl-D-alanine + UDP (R05662, EC 2.4.1.227). Catalysed by UDP-N-acetylglucosamine--N-acetylmuramyl-(pentapeptide) pyrophosphoryl-undecaprenol N-acetylglucosamine transferase: murG.
  XTP <=> Xanthosine 5'-phosphate. XTP + H2O <=> Xanthosine 5'-phosphate + Diphosphate (R02720, EC 3.6.1.66). Catalysed by XTP/dITP diphosphohydrolase: rdgB.
  UDP-N-acetylmuramoyl-L-alanine <=> UDP-N-acetylmuramate. ATP + UDP-N-acetylmuramate + L-Alanine <=> ADP + Orthophosphate + UDP-N-acetylmuramoyl-L-alanine (R03193, EC 6.3.2.8). Catalysed by UDP-N-acetylmuramate--alanine ligase: murC (J2887_16765).
  2',3'-Cyclic AMP <=> 3'-AMP. 2',3'-Cyclic AMP + H2O <=> 3'-AMP (R03537, EC 3.1.4.16). Catalysed by 2',3'-cyclic-nucleotide 2'-phosphodiesterase / 3'-nucleotidase: J2887_03900.
  3'-AMP <=> Adenosine. 3'-AMP + H2O <=> Adenosine + Orthophosphate (R01562, EC 3.1.3.6). Catalysed by 2',3'-cyclic-nucleotide 2'-phosphodiesterase / 3'-nucleotidase: J2887_03900; 5'/3'-nucleotidase: surE.
  2',3'-Cyclic UMP <=> 3'-UMP. 2',3'-Cyclic UMP + H2O <=> 3'-UMP (R03538, EC 3.1.4.16). Catalysed by 2',3'-cyclic-nucleotide 2'-phosphodiesterase / 3'-nucleotidase: J2887_03900.
  3'-UMP <=> Uridine. 3'-UMP + H2O <=> Uridine + Orthophosphate (R01877, EC 3.1.3.6). Catalysed by 2',3'-cyclic-nucleotide 2'-phosphodiesterase / 3'-nucleotidase: J2887_03900; 5'/3'-nucleotidase: surE.
  Cyanate <=> Carbamate. Cyanate + H+ + HCO3- <=> CO2 + Carbamate (R03546, EC 4.2.1.104). Catalysed by cyanate lyase: cynS (J2887_05285).
  Carbamate <=> Carbamoyl phosphate. ATP + Carbamate <=> ADP + Carbamoyl phosphate (R01395, EC 6.3.5.5). Catalysed by carbamoyl-phosphate synthase large subunit: carB; carbamoyl-phosphate synthase small subunit: carA.
  Linoleate <=> Phosphatidylcholine. Phosphatidylcholine + H2O <=> 1-Acyl-sn-glycero-3-phosphocholine + Linoleate (R07064, EC 3.1.1.4). Catalysed by phospholipase A1/A2: J2887_20105.
  Phylloquinone <=> Phylloquinol. Phylloquinone + NADH + H+ <=> Phylloquinol + NAD+ (R03816, EC 1.6.5.2). Catalysed by NAD(P)H dehydrogenase (quinone): wrbA.
  Glutaminyl-tRNA <=> L-Glutamyl-tRNA(Gln). Glutaminyl-tRNA + L-Glutamate + Orthophosphate + ADP <=> L-Glutamyl-tRNA(Gln) + L-Glutamine + ATP + H2O (R03905, EC 6.3.5.7). Catalysed by aspartyl-tRNA(Asn)/glutamyl-tRNA(Gln) amidotransferase subunit B: gatB (J2887_14415); aspartyl-tRNA(Asn)/glutamyl-tRNA(Gln) amidotransferase subunit C: gatC (J2887_14405).
  2',3'-Cyclic CMP <=> 3'-CMP. 2',3'-Cyclic CMP + H2O <=> 3'-CMP (R03929, EC 3.1.4.16). Catalysed by 2',3'-cyclic-nucleotide 2'-phosphodiesterase / 3'-nucleotidase: J2887_03900.
  3'-CMP <=> Cytidine. 3'-CMP + H2O <=> Cytidine + Orthophosphate (R02370, EC 3.1.3.6). Catalysed by 2',3'-cyclic-nucleotide 2'-phosphodiesterase / 3'-nucleotidase: J2887_03900; 5'/3'-nucleotidase: surE.
  3-Hydroxyisovaleryl-CoA <=> 3-Methylcrotonyl-CoA. 3-Hydroxyisovaleryl-CoA <=> 3-Methylcrotonyl-CoA + H2O (R04137, EC 4.2.1.17). Catalysed by 3-hydroxyacyl-CoA dehydrogenase / enoyl-CoA hydratase / 3-hydroxybutyryl-CoA epimerase: J2887_13385; 3-hydroxyacyl-CoA dehydrogenase / enoyl-CoA hydratase / 3-hydroxybutyryl-CoA epimerase / enoyl-CoA isomerase: fadB.
  (2S,3S)-3-Hydroxy-2-methylbutanoyl-CoA <=> 2-Methylacetoacetyl-CoA. (2S,3S)-3-Hydroxy-2-methylbutanoyl-CoA + NAD+ <=> 2-Methylacetoacetyl-CoA + NADH + H+ (R04203, EC 1.1.1.35). Catalysed by 3-hydroxyacyl-CoA dehydrogenase / enoyl-CoA hydratase / 3-hydroxybutyryl-CoA epimerase: J2887_13385; 3-hydroxyacyl-CoA dehydrogenase / enoyl-CoA hydratase / 3-hydroxybutyryl-CoA epimerase / enoyl-CoA isomerase: fadB.
  (2S,3S)-3-Hydroxy-2-methylbutanoyl-CoA <=> 2-Methylbut-2-enoyl-CoA. (2S,3S)-3-Hydroxy-2-methylbutanoyl-CoA <=> 2-Methylbut-2-enoyl-CoA + H2O (R04204, EC 4.2.1.17). Catalysed by 3-hydroxyacyl-CoA dehydrogenase / enoyl-CoA hydratase / 3-hydroxybutyryl-CoA epimerase: J2887_13385; 3-hydroxyacyl-CoA dehydrogenase / enoyl-CoA hydratase / 3-hydroxybutyryl-CoA epimerase / enoyl-CoA isomerase: fadB.
  2-Methylbut-2-enoyl-CoA <=> (S)-2-Methylbutanoyl-CoA. (S)-2-Methylbutanoyl-CoA + Acceptor <=> 2-Methylbut-2-enoyl-CoA + Reduced acceptor (R03172, EC 1.3.8.7). Catalysed by acyl-CoA dehydrogenase: J2887_07835.
  Selenohomocysteine <=> L-Selenomethionine. Selenohomocysteine + 5-Methyltetrahydropteroyltri-L-glutamate <=> L-Selenomethionine + Tetrahydropteroyltri-L-glutamate (R09365, EC 2.1.1.13, 2.1.1.14). Catalysed by 5-methyltetrahydrofolate--homocysteine methyltransferase: metH; 5-methyltetrahydropteroyltriglutamate--homocysteine methyltransferase: metE.
  L-Selenomethionine <=> Selenomethionyl-tRNA(Met). ATP + L-Selenomethionine + tRNA(Met) <=> AMP + Diphosphate + Selenomethionyl-tRNA(Met) (R04773, EC 6.1.1.10). Catalysed by methionyl-tRNA synthetase: metG (J2887_13075).
  2',3'-Cyclic GMP <=> Guanosine 3'-phosphate. 2',3'-Cyclic GMP + H2O <=> Guanosine 3'-phosphate (R05135, EC 3.1.4.16). Catalysed by 2',3'-cyclic-nucleotide 2'-phosphodiesterase / 3'-nucleotidase: J2887_03900.
  Guanosine 3'-phosphate <=> Guanosine. Guanosine 3'-phosphate + H2O <=> Guanosine + Orthophosphate (R02148, EC 3.1.3.6). Catalysed by 2',3'-cyclic-nucleotide 2'-phosphodiesterase / 3'-nucleotidase: J2887_03900; 5'/3'-nucleotidase: surE.
  trans-3-Chloroallyl aldehyde <=> trans-3-Chloro-2-propene-1-ol. trans-3-Chloro-2-propene-1-ol + NAD+ <=> trans-3-Chloroallyl aldehyde + NADH + H+ (R05233, EC 1.1.1.1). Catalysed by alcohol dehydrogenase: J2887_10305.
  cis-3-Chloroallyl aldehyde <=> cis-3-Chloro-2-propene-1-ol. cis-3-Chloro-2-propene-1-ol + NAD+ <=> cis-3-Chloroallyl aldehyde + NADH + H+ (R05234, EC 1.1.1.1). Catalysed by alcohol dehydrogenase: J2887_10305.
  Chloroacetic acid <=> Glycolate. Chloroacetic acid + H2O <=> Glycolate + Hydrochloric acid (R05287, EC 3.8.1.2). Catalysed by 2-haloacid dehalogenase: J2887_05030.
  1-(1-Alkenyl)-sn-glycero-3-phosphoethanolamine <=> O-1-Alk-1-enyl-2-acyl-sn-glycero-3-phosphoethanolamine. O-1-Alk-1-enyl-2-acyl-sn-glycero-3-phosphoethanolamine + H2O <=> 1-(1-Alkenyl)-sn-glycero-3-phosphoethanolamine + Carboxylate (R07379, EC 3.1.1.4). Catalysed by phospholipase A1/A2: J2887_20105.
  gamma-L-Glutamyl-L-2-aminobutyrate <=> Ophthalmate. ATP + gamma-L-Glutamyl-L-2-aminobutyrate + Glycine <=> ADP + Orthophosphate + Ophthalmate (R10994, EC 6.3.2.3). Catalysed by glutathione synthase: gshB.
  Acyl-[acyl-carrier protein] <=> Acyl phosphate. Acyl-[acyl-carrier protein] + Orthophosphate <=> Acyl phosphate + Acyl-carrier protein (R12240, EC 2.3.1.274). Catalysed by phosphate acyltransferase: plsX (J2887_08650).
  Acyl-[acyl-carrier protein] + Malonyl-[acyl-carrier protein] <=> 3-Oxoacyl-[acyl-carrier protein] + CO2 + Acyl-carrier protein (R02768, EC 2.3.1.179, 2.3.1.41). Catalysed by 3-oxoacyl-[acyl-carrier-protein] synthase I: fabB; 3-oxoacyl-[acyl-carrier-protein] synthase II: fabF.

## Other genes on the map
  ccoN (J2887_08895): cytochrome c oxidase cbb3-type subunit I [K00404; EC 7.1.1.9]
  ccoO (J2887_08890): cytochrome c oxidase cbb3-type subunit II [K00405]
  ccoP (J2887_08880): cytochrome c oxidase cbb3-type subunit III [K00406]
  petA (J2887_16865): ubiquinol-cytochrome c reductase iron-sulfur subunit [K00411; EC 7.1.1.8]
  J2887_16855: cytochrome c1 [K00413]
  atpB (J2887_20730): F-type H+-transporting ATPase subunit a [K02108]
  atpE (J2887_20735): F-type H+-transporting ATPase subunit c [K02110]
  atpD (J2887_20760): F-type H+/Na+-transporting ATPase subunit beta [K02112; EC 7.1.2.2, 7.2.2.1]
  J2887_20745: F0F1 ATP synthase subunit delta [K02113]
  atpG (J2887_20755): F-type H+-transporting ATPase subunit gamma [K02115]
  ctaD (J2887_20435): cytochrome c oxidase subunit I [K02274; EC 7.1.1.9]
  coxB (J2887_20440): cytochrome c oxidase subunit II [K02275; EC 7.1.1.9]
  mtgA (J2887_05300): peptidoglycan glycosyltransferase [K03814; EC 2.4.99.28]
  mrcB (J2887_18260): penicillin-binding protein 1B [K05365; EC 2.4.99.28, 3.4.16.4]
  mrdA (J2887_16575): penicillin-binding protein 2 [K05515; EC 3.4.16.4]
  J2887_04545: acyl-CoA desaturase [K22769; EC 1.14.19.-]

The pathway described above: Metabolic pathways - Marinobacter sp. CA1
KEGG pathway maca01100

## Modules complete in this genome
  Valine/isoleucine biosynthesis, pyruvate => valine / 2-oxobutanoate => isoleucine (M00019)
  Serine biosynthesis, glycerate-3P => serine (M00020)
  Shikimate pathway, phosphoenolpyruvate + erythrose-4P => chorismate (M00022)
  Tryptophan biosynthesis, chorismate => tryptophan (M00023)
  Histidine biosynthesis, PRPP => histidine (M00026)
  De novo purine biosynthesis, PRPP + glutamine => IMP (M00048)
  Adenine ribonucleotide biosynthesis, IMP => ADP,ATP (M00049)
  Pyrimidine ribonucleotide biosynthesis, UMP => UDP/UTP,CDP/CTP (M00052)
  Cytochrome c oxidase, cbb3-type (M00156)
  Ectoine biosynthesis, aspartate => ectoine (M00033)
  Leucine degradation, leucine => acetoacetate + acetyl-CoA (M00036)
  CMP-KDO biosynthesis, ribulose-5P => CMP-KDO (M00063)
  C1-unit interconversion, prokaryotes (M00140)
  Succinate dehydrogenase, prokaryotes (M00149)
  Citrate cycle, first carbon oxidation, oxaloacetate => 2-oxoglutarate (M00010)
  Citrate cycle, second carbon oxidation, 2-oxoglutarate => oxaloacetate (M00011)
  Glycolysis, core module involving three-carbon compounds (M00002)
  Ubiquinone biosynthesis, prokaryotes, chorismate (+ polyprenyl-PP) => ubiquinol (M00117)
  Pentose phosphate pathway, non-oxidative phase, fructose-6P => ribose-5P (M00007)
  Entner-Doudoroff pathway, glucose-6P => glyceraldehyde-3P + pyruvate (M00008)
  Lysine biosynthesis, succinyl-DAP pathway, aspartate => lysine (M00016)
  Coenzyme A biosynthesis, pantothenate => CoA (M00120)
  Heme biosynthesis, plants and bacteria, glutamate => heme (M00121)
  Cobalamin biosynthesis, cobyrinate a,c-diamide => cobalamin (M00122)
  Biotin biosynthesis, pimeloyl-ACP/CoA => biotin (M00123)
  Pyridoxal phosphate biosynthesis, erythrose-4P => pyridoxal-P (M00124)
  Denitrification, nitrate => nitrogen (M00529)
  Cytochrome bc1 complex respiratory unit (M00151)
  Cytochrome c oxidase, prokaryotes (M00155)
  Betaine biosynthesis, choline => betaine (M00555)
  Dissimilatory nitrate reduction, nitrate => ammonia (M00530)
  Isoleucine biosynthesis, threonine => 2-oxobutanoate => isoleucine (M00570)
  Pimeloyl-ACP biosynthesis, BioC-BioH pathway, malonyl-ACP => pimeloyl-ACP (M00572)
  F-type ATPase, prokaryotes and chloroplasts (M00157)
  Phosphate acetyltransferase-acetate kinase pathway, acetyl-CoA => acetate (M00579)
  Leucine biosynthesis, 2-oxoisovalerate => 2-oxoisocaproate (M00432)
  Fatty acid biosynthesis, elongation (M00083)
  beta-Oxidation (M00087)
  Phosphatidylethanolamine (PE) biosynthesis, PA => PS => PE (M00093)
  Arginine succinyltransferase pathway, arginine => glutamate (M00879)
  Lipoic acid biosynthesis, plants and bacteria, octanoyl-ACP => dihydrolipoyl-E2/H (M00881)
  Pyrimidine deoxyribonucleotide biosynthesis, UDP => dTTP (M00938)
  Proline degradation, proline => glutamate (M00970)
  UDP-GlcNAc biosynthesis, prokaryotes, Fru-6P => UDP-GlcNAc (M00909)
  UDP-MurNAc biosynthesis, Fru-6P => UDP-MurNAc (M00995)
  UDP-GlcA/GalA biosynthesis, UDP-Glc => UDP-GlcA => UDP-GalA (M00999)
  UDP-ManNAcA biosynthesis, UDP-GlcNAc => UDP-ManNAcA (M01014)
  Methylcitrate cycle (M00982)
  GDP-Man biosynthesis, Fru-6P => GDP-Man (M01000)
  GDP-6-deoxy-Tal biosynthesis, GDP-Man => GDP-6-deoxy-Tal (M01019)
